Aminoacyl-tRNA biosynthesis in Saccharomyces cerevisiae
Subsystem of Saccharomyces cerevisiae-M-839.6428285154486 (SandraCastilloPriego/CarveFungi), a genome-scale metabolic model of Saccharomyces cerevisiae. It holds 19 reactions and 16 genes.
The model file names no subsystems; reactions are grouped by the subsystem or pathway that their identifiers have in BiGG, VMH, KEGG or MetaCyc, so a group may be only a fragment of its pathway.

1. L-Tyrosine:tRNA(Tyr) ligase (AMP-forming) (6.1.1.1)
   ATP(4-) + TRNA(Tyr) + L-tyrosine zwitterion => AMP(2-) + diphosphate(3-) + Tyr-tRNA(Tyr)  (cytosol)

2. L-Methionine:tRNAMet ligase (AMP-forming) (6.1.1.10)
   ATP(4-) + L-methionine zwitterion + TRNA(Met) => AMP(2-) + Met-tRNA(Met) + diphosphate(3-)  (cytosol)
   Genes: NP_011780.3

3. L-Serine:tRNA(Ser) ligase (AMP-forming) (6.1.1.11)
   ATP(4-) + L-serine zwitterion + TRNA(Ser) => AMP(2-) + diphosphate(3-) + Ser-tRNA(Ser)  (cytosol)
   Genes: NP_010306.1

4. L-Aspartate:tRNA(Asp) ligase (AMP-forming) (6.1.1.12|6.1.1.23)
   L-aspartate + ATP(4-) + TRNA(Asp) => AMP(2-) + Asp-tRNA(Asp) + diphosphate(3-)  (cytosol)

5. glycine:tRNA(Gly) ligase (AMP-forming) (6.1.1.14)
   ATP(4-) + glycine zwitterion + TRNA(Gly) => AMP(2-) + Gly-tRNA(Gly) + diphosphate(3-)  (cytosol)
   Genes: NP_015406.1 or NP_009679.2

6. L-proline:tRNA(Pro) ligase (AMP-forming) (6.1.1.15)
   ATP(4-) + L-proline zwitterion + TRNA(Pro) => AMP(2-) + diphosphate(3-) + Pro-tRNA(Pro)  (cytosol)
   Genes: NP_011884.1

7. L-Cysteine:tRNA(Cys) ligase (AMP-forming) (6.1.1.16)
   ATP(4-) + L-cysteine zwitterion + TRNA(Cys) => AMP(2-) + Cys-tRNA(Cys) + diphosphate(3-)  (cytosol)

8. L-Glutamine:tRNA(Gln) ligase (AMP-forming) (6.1.1.18)
   ATP(4-) + L-glutamine zwitterion + TRNA(Gln) => AMP(2-) + Gln-tRNA(Gln) + diphosphate(3-)  (cytosol)
   Genes: NP_014811.3

9. L-Arginine:tRNA(Arg) ligase (AMP-forming) (6.1.1.19)
   L-argininium + ATP(4-) + TRNA(Arg) => AMP(2-) + Arg-tRNA(Arg) + diphosphate(3-)  (cytosol)
   Genes: NP_010628.3

10. L-Tryptophan -tRNA(Trp) ligase (AMP-forming) (6.1.1.2)
   ATP(4-) + TRNA(Trp) + L-tryptophan zwitterion => AMP(2-) + diphosphate(3-) + Trp-tRNA(Trp)  (cytosol)
   Genes: NP_014544.1

11. L-Phenylalanine:tRNA(Ala) ligase (AMP-forming) (6.1.1.20)
   ATP(4-) + L-phenylalanine zwitterion + TRNA(Phe) => AMP(2-) + Phe-tRNA(Phe) + diphosphate(3-)  (cytosol)
   Genes: NP_013161.1

12. L-Histidine:tRNA(His) ligase (AMP-forming) (6.1.1.21)
   ATP(4-) + L-histidine zwitterion + TRNA(His) => AMP(2-) + His-tRNA(His) + diphosphate(3-)  (cytosol)

13. L-Asparagine:tRNA(Asn) ligase (AMP-forming) (6.1.1.22)
   L-asparagine zwitterion + ATP(4-) + TRNA(Asn) => AMP(2-) + Asn-tRNA(Asn) + diphosphate(3-)  (cytosol)
   Genes: NP_011883.1

14. L-Threonine:tRNA(Thr) ligase (AMP-forming) (6.1.1.3)
   ATP(4-) + L-threonine zwitterion + TRNA(Thr) => AMP(2-) + diphosphate(3-) + Thr-tRNA(Thr)  (cytosol)
   Genes: NP_116578.3

15. L-Leucine:tRNA(Leu) ligase (AMP-forming) (6.1.1.4)
   ATP(4-) + L-leucine zwitterion + TRNA(Leu) => AMP(2-) + Leu-tRNA(Leu) + diphosphate(3-)  (cytosol)
   Genes: NP_015165.1

16. L-Isoleucine:tRNA(Ile) ligase (AMP-forming) (6.1.1.5)
   ATP(4-) + L-isoleucine zwitterion + TRNA(Ile) => AMP(2-) + Ile-tRNA(Ile) + diphosphate(3-)  (cytosol)
   Genes: NP_009477.1

17. L-lysine:tRNALys ligase (AMP-forming) (6.1.1.6)
   ATP(4-) + L-lysinium + TRNA(Lys) => AMP(2-) + Lys-tRNA(Lys) + diphosphate(3-)  (cytosol)
   Genes: NP_010322.1

18. L-Alanine:tRNA(Ala) ligase (AMP-forming) (6.1.1.7)
   L-alanine zwitterion + ATP(4-) + TRNA(Ala) => Ala-tRNA(Ala) + AMP(2-) + diphosphate(3-)  (cytosol)
   Genes: NP_014980.3

19. L-Valine:tRNAVal ligase (AMP-forming) (6.1.1.9)
   ATP(4-) + TRNA(Val) + L-valine zwitterion => AMP(2-) + diphosphate(3-) + Val-tRNA(Val)  (cytosol)
   Genes: NP_011608.1

Genes: NP_011780.3, NP_010306.1, NP_015406.1, NP_009679.2, NP_011884.1, NP_014811.3, NP_010628.3, NP_014544.1, NP_013161.1, NP_011883.1, NP_116578.3, NP_015165.1, NP_009477.1, NP_010322.1, NP_014980.3, NP_011608.1